Path2Models BMID000000140488: beta-Alanine metabolism
Organism: Rickettsia typhi str. TH1527
1 reaction and 1 gene.
The model assigns no subsystems; reactions are grouped by the KEGG pathway of their KEGG reaction, so a group may be only a fragment of its pathway. Arrows are two-way because the pipeline did not curate directions.

1. 3-Hydroxypropionyl-CoA hydro-lyase (MNXR4458_i), EC 4.2.1.116, 4.2.1.17
   H2O + acryloyl-CoA(4-) ⇌ 3-hydroxypropanoyl-CoA(4-)  (intracellular)
   Genes: RTTH1527_02640